Path2Models BMID000000141439: Inositol phosphate metabolism
Organism: Rhodopseudomonas palustris (strain ATCC BAA-98 / CGA009)
6 reactions and 5 genes.
The model assigns no subsystems; reactions are grouped by the KEGG pathway of their KEGG reaction, so a group may be only a fragment of its pathway. Arrows are two-way because the pipeline did not curate directions.

1. D-glyceraldehyde-3-phosphate aldose-ketose-isomerase, EC 5.3.1.1
   glycerone phosphate <=> D-glyceraldehyde 3-phosphate  (intracellular)
   Genes: RPA2888
   KEGG R01015

2. 1D-myo-Inositol 3-phosphate phosphohydrolase, EC 3.1.3.25
   H2O + 1D-myo-inositol 3-phosphate(2-) <=> myo-inositol + phosphate  (intracellular)
   Genes: RPA0904 or RPA0937 or RPA1156
   KEGG R01187

3. 1D-myo-Inositol 4-phosphate phosphohydrolase, EC 3.1.3.25
   H2O + 1D-myo-inositol 4-phosphate(2-) <=> myo-inositol + phosphate  (intracellular)
   Genes: RPA0904 or RPA0937 or RPA1156
   KEGG R01186

4. 1D-myo-Inositol 1-phosphate phosphohydrolase, EC 3.1.3.25
   H2O + 1D-myo-inositol 1-phosphate(2-) <=> myo-inositol + phosphate  (intracellular)
   Genes: RPA0904 or RPA0937 or RPA1156
   KEGG R01185

5. 3-Oxopropanoate:NAD+ oxidoreductase (decarboxylating, CoA-acetylating), EC 1.2.1.-, 1.2.1.18, 1.2.1.27
   CoA + 3-oxopropanoate + NAD(+) <=> NADH(2-) + CO(2) + acetyl-CoA(4-)  (intracellular)
   Genes: RPA3450
   KEGG R00705

6. 3-Oxopropanoate:NADP+ oxidoreductase (decarboxylating, CoA-acetylating), EC 1.2.1.-, 1.2.1.18
   CO(2) + acetyl-CoA(4-) + NADPH <=> CoA + 3-oxopropanoate + NADP(+)  (intracellular)
   Genes: RPA3450
   KEGG R00706

Genes: RPA2888, RPA3450, RPA0904, RPA0937, RPA1156